One subsystem of 1380768.3 (emmamglass/Bacterial_Pathogens_GENRE_Database), a genome-scale metabolic model of Campylobacter jejuni subsp. jejuni 00-2538: 3 reactions and 3 genes.
The model file names no subsystems; reactions are grouped by the subsystem or pathway that their identifiers have in BiGG, VMH, KEGG or MetaCyc, so a group may be only a fragment of its pathway.
Gene identifiers with a prefix, such as cjej:N564_01022, appear to be sequence matches in KEGG and can belong to other species.

- UDP-MurNAc + ATP + L-Alanine -> UDP-N-acetylmuramoyl-L-alanine + ADP + Phosphate + H+ in the cytosol. UDP-N-acetylmuramate:L-alanine ligase (ADP-forming) (EC 6.3.2.8), encoded by cjej:N564_01022.
- UDP-N-acetylmuramoyl-L-alanine + ATP + D-Glutamate -> UDP-N-acetylmuramoyl-L-alanyl-D-glutamate + ADP + Phosphate + H+ in the cytosol. UDP-N-acetylmuramoyl-L-alanine:D-glutamate ligase(ADP-forming) (EC 6.3.2.9), encoded by cje:Cj0432c.
- L-Glutamate <-> D-Glutamate in the cytosol. Glutamate Racemase (EC 5.1.1.3), encoded by cje:Cj1652c.

Subsystem: D-Glutamine and D-glutamate metabolism